GCA_025147485.1 (dienerlab/2026_strain_course): FUCDEGRA-NP
Organism: an organism or community that the file does not name
4 reactions and 1 gene.

- NAD + 1,2-Ethanediol ⇌ H+ + NADH + Glycolaldehyde in the cytosol. 1,2-Ethanediol:NAD+ oxidoreductase (EC 1.1.1.77), encoded by CP102263_1_448.
- NAD + 1,2-Propanediol ⇌ H+ + NADH + L-Lactaldehyde in the cytosol. Propane-1,2-diol:NAD+ oxidoreductase (EC 1.1.1.77), encoded by CP102263_1_448.
- NAD + (2S)-propane-1,2-diol ⇌ H+ + NADH + L-Lactaldehyde in the cytosol. (S)-Propane-1,2-diol:NAD+ oxidoreductase (EC 1.1.1.77), encoded by CP102263_1_448.
- NAD + (R)-1,2-Propanediol ⇌ H+ + NADH + D-Lactaldehyde in the cytosol. (R)-Propane-1,2-diol:NAD+ oxidoreductase (EC 1.1.1.77), encoded by CP102263_1_448.